Lipopolysaccharide biosynthesis in an organism or community that the file does not name
Subsystem of comModel (ruirnunes/MicrobialCommunity), a genome-scale metabolic model of an organism or community that the file does not name. It holds 18 reactions and 15 genes.
The model file names no subsystems; reactions are grouped by the subsystem or pathway that their identifiers have in BiGG, VMH, KEGG or MetaCyc, so a group may be only a fragment of its pathway.

1. (3R)-3-Hydroxytetradecanoyl-[acyl-carrier protein] + UDP-N-acetyl-alpha-D-glucosamine => Acyl-carrier protein + UDP-3-O-(3-hydroxytetradecanoyl)-N-acetylglucosamine (R04567__cytop_acaldus)
   C04688_(3R)-3-Hydroxytetradecanoyl-[acyl-carrier protein] + C00043_UDP-N-acetyl-alpha-D-glucosamine => C04738_UDP-3-O-(3-hydroxytetradecanoyl)-N-acetylglucosamine + C00229_Acyl-carrier protein  (cytoplasmic)
   Genes: Atc_0853_acaldus

2. UDP-3-O-(3-hydroxytetradecanoyl)-N-acetylglucosamine + H2O => UDP-3-O-(3-hydroxytetradecanoyl)-D-glucosamine + Acetate (R04587__cytop_acaldus)
   C04738_UDP-3-O-(3-hydroxytetradecanoyl)-N-acetylglucosamine + C00001 => C00033_Acetate + C06022_UDP-3-O-(3-hydroxytetradecanoyl)-D-glucosamine  (cytoplasmic)
   Genes: Atc_2646_acaldus

3. UDP-3-O-(3-hydroxytetradecanoyl)-D-glucosamine + (3R)-3-Hydroxytetradecanoyl-[acyl-carrier protein] => UDP-2,3-bis(3-hydroxytetradecanoyl)glucosamine + Acyl-carrier protein (R04550__cytop_acaldus)
   C04688_(3R)-3-Hydroxytetradecanoyl-[acyl-carrier protein] + C06022_UDP-3-O-(3-hydroxytetradecanoyl)-D-glucosamine => C04652_UDP-2,3-bis(3-hydroxytetradecanoyl)glucosamine + C00229_Acyl-carrier protein  (cytoplasmic)
   Genes: Atc_0851_acaldus

4. UDP-2,3-bis(3-hydroxytetradecanoyl)glucosamine + Lipid X => UDP + Lipid A disaccharide (R04606__cytop_acaldus)
   C04824_Lipid X + C04652_UDP-2,3-bis(3-hydroxytetradecanoyl)glucosamine => C00015_UDP + C04932_Lipid A disaccharide  (cytoplasmic)
   Genes: Atc_0856_acaldus

5. ATP + Lipid A disaccharide => ADP + 2,3,2'3'-Tetrakis(3-hydroxytetradecanoyl)-D-glucosaminyl-1,6-beta-D-glucosamine 1,4'-bisphosphate (R04657__cytop_acaldus)
   C04932_Lipid A disaccharide + C00002_ATP => C00008_ADP + C04919_2,3,2'3'-Tetrakis(3-hydroxytetradecanoyl)-D-glucosaminyl-1,6-beta-D-glucosamine 1,4'-bisphosphate  (cytoplasmic)
   Genes: Atc_0324_acaldus

6. 2,3,2'3'-Tetrakis(3-hydroxytetradecanoyl)-D-glucosaminyl-1,6-beta-D-glucosamine 1,4'-bisphosphate + CMP-3-deoxy-D-manno-octulosonate => 3-Deoxy-D-manno-octulosonyl-lipid IV(A) + CMP (R04658__cytop_acaldus)
   C04919_2,3,2'3'-Tetrakis(3-hydroxytetradecanoyl)-D-glucosaminyl-1,6-beta-D-glucosamine 1,4'-bisphosphate + C04121_CMP-3-deoxy-D-manno-octulosonate => C06024_3-Deoxy-D-manno-octulosonyl-lipid IV(A) + C00055_CMP  (cytoplasmic)
   Genes: Atc_0385_acaldus

7. 3-Deoxy-D-manno-octulosonyl-lipid IV(A) + CMP-3-deoxy-D-manno-octulosonate => KDO2-lipid IVA + CMP (R05074__cytop_acaldus)
   C06024_3-Deoxy-D-manno-octulosonyl-lipid IV(A) + C04121_CMP-3-deoxy-D-manno-octulosonate => C06025_KDO2-lipid IVA + C00055_CMP  (cytoplasmic)
   Genes: Atc_0385_acaldus

8. Dodecanoyl-[acyl-carrier protein] + KDO2-lipid IVA => Lauroyl-KDO2-lipid IV(A) + Acyl-carrier protein (R05146__cytop_acaldus)
   C05223_Dodecanoyl-[acyl-carrier protein] + C06025_KDO2-lipid IVA => C06251_Lauroyl-KDO2-lipid IV(A) + C00229_Acyl-carrier protein  (cytoplasmic)
   Genes: Atc_2827_acaldus

9. Tetradecanoyl-[acp] + Lauroyl-KDO2-lipid IV(A) => KDO2-lipid A + Acyl-carrier protein (R05075__cytop_acaldus)
   C06251_Lauroyl-KDO2-lipid IV(A) + C05761_Tetradecanoyl-[acp] => C06026_KDO2-lipid A + C00229_Acyl-carrier protein  (cytoplasmic)

10. UDP-2,3-bis(3-hydroxytetradecanoyl)glucosamine + H2O => UMP + Lipid X (R04549__cytop_acaldus)
   C04652_UDP-2,3-bis(3-hydroxytetradecanoyl)glucosamine + C00001 => C04824_Lipid X + C00105_UMP  (cytoplasmic)
   Genes: Atc_2449_acaldus

11. Sedoheptulose 7-phosphate <=> D-glycero-beta-D-manno-Heptose 7-phosphate (R05645__cytop_acaldus)
   C05382_Sedoheptulose 7-phosphate <=> C07836_D-glycero-beta-D-manno-Heptose 7-phosphate  (cytoplasmic)
   Genes: Atc_2763_acaldus

12. ATP + D-glycero-beta-D-manno-Heptose 7-phosphate => ADP + D-glycero-beta-D-manno-Heptose 1,7-bisphosphate (R05646__cytop_acaldus)
   C00002_ATP + C07836_D-glycero-beta-D-manno-Heptose 7-phosphate => C11472_D-glycero-beta-D-manno-Heptose 1,7-bisphosphate + C00008_ADP  (cytoplasmic)
   Genes: Atc_2293_acaldus

13. D-glycero-beta-D-manno-Heptose 1,7-bisphosphate + H2O => D-glycero-beta-D-manno-Heptose 1-phosphate + Orthophosphate (R05647__cytop_acaldus)
   C11472_D-glycero-beta-D-manno-Heptose 1,7-bisphosphate + C00001 => C00009_Orthophosphate + C07838_D-glycero-beta-D-manno-Heptose 1-phosphate  (cytoplasmic)
   Genes: Atc_2390_acaldus

14. ATP + D-glycero-beta-D-manno-Heptose 1-phosphate => Diphosphate + ADP-D-glycero-beta-D-manno-heptose (R05644__cytop_acaldus)
   C00002_ATP + C07838_D-glycero-beta-D-manno-Heptose 1-phosphate => C00013_Diphosphate + C06397_ADP-D-glycero-beta-D-manno-heptose  (cytoplasmic)
   Genes: Atc_2293_acaldus

15. ADP-D-glycero-beta-D-manno-heptose => ADP-L-glycero-beta-D-manno-heptose (R05176__cytop_acaldus)
   C06397_ADP-D-glycero-beta-D-manno-heptose => C06398_ADP-L-glycero-beta-D-manno-heptose  (cytoplasmic)
   Genes: Atc_1647_acaldus

16. Phosphoenolpyruvate + D-Arabinose 5-phosphate + H2O => 3-Deoxy-D-manno-octulosonate 8-phosphate + Orthophosphate (R03254__cytop_acaldus)
   C00074_Phosphoenolpyruvate + C01112_D-Arabinose 5-phosphate + C00001 => C00009_Orthophosphate + C04478_3-Deoxy-D-manno-octulosonate 8-phosphate  (cytoplasmic)
   Genes: Atc_1828_acaldus

17. 3-Deoxy-D-manno-octulosonate 8-phosphate + H2O => 3-Deoxy-D-manno-octulosonate + Orthophosphate (R03350__cytop_acaldus)
   C04478_3-Deoxy-D-manno-octulosonate 8-phosphate + C00001 => C00009_Orthophosphate + C01187_3-Deoxy-D-manno-octulosonate  (cytoplasmic)
   Genes: Atc_0368_acaldus

18. CTP + 3-Deoxy-D-manno-octulosonate => Diphosphate + CMP-3-deoxy-D-manno-octulosonate (R03351__cytop_acaldus)
   C00063_CTP + C01187_3-Deoxy-D-manno-octulosonate => C00013_Diphosphate + C04121_CMP-3-deoxy-D-manno-octulosonate  (cytoplasmic)
   Genes: Atc_0326_acaldus